Methionine Metabolism in Escherichia coli str. K-12 substr. MG1655
Subsystem of m9-EX_glyc_e:5.0-deletion_crpContext_Model (extrevaro/e-merlin), a genome-scale metabolic model of Escherichia coli str. K-12 substr. MG1655. It holds 10 reactions and 13 genes.
The model file names no subsystems; reactions are grouped by the subsystem or pathway that their identifiers have in BiGG, VMH, KEGG or MetaCyc, so a group may be only a fragment of its pathway.

1. S-adenosylhomocysteine nucleosidase (AHCYSNS), EC 3.2.2.9
   S-Adenosyl-L-homocysteine + H2O -> Adenine + S-Ribosyl-L-homocysteine  (cytosol)
   Genes: mtn

2. S-ribosylhomocysteine cleavage enzyme (RHCCE), EC 4.4.1.21
   S-Ribosyl-L-homocysteine -> 4,5-dihydroxy-2,3-pentanedione + L-Homocysteine  (cytosol)
   Genes: luxS

3. 4,5-dihydroxy-2,3-pentanedione cyclization (spontaneous) (DHPTDCs2)
   4,5-dihydroxy-2,3-pentanedione -> (2R,4S)-2-methyl-2,4-dihydroxydihydrofuran-3-one  (cytosol)
   Genes: none (spontaneous)

4. (2R,4S)-2-methyl-2,3,3,4-tetrahydroxytetrahydrofuran synthesis (spontaneous) (MTHTHFSs)
   H2O + (2R,4S)-2-methyl-2,4-dihydroxydihydrofuran-3-one -> (2R,4S)-2-methyl-2,3,3,4-tetrahydroxytetrahydrofuran  (cytosol)
   Genes: none (spontaneous)

5. Methionine synthase (METS), EC 2.1.1.13
   5-Methyltetrahydrofolate + L-Homocysteine -> H+ + L-Methionine + 5,6,7,8-Tetrahydrofolate  (cytosol)
   Genes: metE or metH

6. Methionine adenosyltransferase (METAT), EC 2.5.1.6
   ATP C10H12N5O13P3 + H2O + L-Methionine -> S-Adenosyl-L-methionine + Phosphate + Diphosphate  (cytosol)
   Genes: metK

7. Homoserine O-succinyltransferase (HSST), EC 2.3.1.46
   L-Homoserine + Succinyl-CoA -> Coenzyme A + O-Succinyl-L-homoserine  (cytosol)
   Genes: metA

8. O-succinylhomoserine lyase (L-cysteine) (SHSL1), EC 2.5.1.48
   L-Cysteine + O-Succinyl-L-homoserine -> L-Cystathionine + H+ + Succinate  (cytosol)
   Genes: metB

9. Cystathionine b-lyase (CYSTL), EC 4.4.1.8
   L-Cystathionine + H2O -> L-Homocysteine + Ammonium + Pyruvate  (cytosol)
   Genes: malY or metC

10. L-methionine-S-oxide reductase (METSOXR1), EC 1.8.4.13, 1.8.4.14
   L-Methionine Sulfoxide + Reduced thioredoxin -> H2O + L-Methionine + Oxidized thioredoxin  (cytosol)
   Genes: (trxC and bisC) or (trxC and msrA) or (bisC and trxA) or (trxA and msrA)